2-Oxocarboxylic acid metabolism - Pleionea litopenaei
KEGG pathway plei01210
Organism: Pleionea litopenaei (Prokaryotes > Bacteria > other Gammaproteobacteria > Pleionea)
Genes are placed on KEGG's reference pathway by orthology. The organism may not use every step.
Class: Pathway map

Valine/isoleucine biosynthesis, pyruvate => valine / 2-oxobutanoate => isoleucine (module M00019, complete in this genome):
Step 1: Pyruvate => (S)-2-Acetolactate. (S)-2-Acetolactate + CO2 <=> 2 Pyruvate (R00226, EC 2.2.1.6). Catalysed by acetolactate synthase I/II/III large subunit: ilvB (Q9312_04605), ilvB (Q9312_05355); acetolactate synthase I/III small subunit: ilvN (Q9312_04610); acetolactate synthase II small subunit: Q9312_05350.
Step 2: (S)-2-Acetolactate <=> 3-Hydroxy-3-methyl-2-oxobutanoic acid (R05071, EC 1.1.1.86). Catalysed by ketol-acid reductoisomerase: ilvC (Q9312_04600).
Step 3: 3-Hydroxy-3-methyl-2-oxobutanoic acid => (R)-2,3-Dihydroxy-3-methylbutanoate. (R)-2,3-Dihydroxy-3-methylbutanoate + NADP+ <=> 3-Hydroxy-3-methyl-2-oxobutanoic acid + NADPH + H+ (R04440, EC 1.1.1.86). Catalysed by ketol-acid reductoisomerase: ilvC.
- Alternative to steps 2-3: (S)-2-Acetolactate => (R)-2,3-Dihydroxy-3-methylbutanoate. (R)-2,3-Dihydroxy-3-methylbutanoate + NADP+ <=> (S)-2-Acetolactate + NADPH + H+ (R04439, EC 1.1.1.86). Catalysed by ketol-acid reductoisomerase: ilvC.
Step 4: (R)-2,3-Dihydroxy-3-methylbutanoate => 3-Methyl-2-oxobutanoic acid. (R)-2,3-Dihydroxy-3-methylbutanoate <=> 3-Methyl-2-oxobutanoic acid + H2O (R04441, EC 4.2.1.9). Catalysed by dihydroxy-acid dehydratase: ilvD (Q9312_05335).
Step 5: 3-Methyl-2-oxobutanoic acid <=> L-Valine. L-Valine + 2-Oxoglutarate <=> 3-Methyl-2-oxobutanoic acid + L-Glutamate (R01214, EC 2.6.1.42). Catalysed by branched-chain amino acid aminotransferase: Q9312_05340, Q9312_16365.
Step 6: New starting compound: 2-Oxobutanoate => (S)-2-Aceto-2-hydroxybutanoate. Pyruvate + 2-Oxobutanoate <=> (S)-2-Aceto-2-hydroxybutanoate + CO2 (R08648, EC 2.2.1.6). Catalysed by acetolactate synthase I/II/III large subunit: ilvB; acetolactate synthase I/III small subunit: ilvN; acetolactate synthase II small subunit: Q9312_05350.
Step 7: (S)-2-Aceto-2-hydroxybutanoate <=> (R)-3-Hydroxy-3-methyl-2-oxopentanoate (R05069, EC 1.1.1.86). Catalysed by ketol-acid reductoisomerase: ilvC.
Step 8: (R)-3-Hydroxy-3-methyl-2-oxopentanoate => (R)-2,3-Dihydroxy-3-methylpentanoate. (R)-2,3-Dihydroxy-3-methylpentanoate + NADP+ <=> (R)-3-Hydroxy-3-methyl-2-oxopentanoate + NADPH + H+ (R05068, EC 1.1.1.86). Catalysed by ketol-acid reductoisomerase: ilvC.
Step 9: (R)-2,3-Dihydroxy-3-methylpentanoate => (S)-3-Methyl-2-oxopentanoic acid. (R)-2,3-Dihydroxy-3-methylpentanoate <=> (S)-3-Methyl-2-oxopentanoic acid + H2O (R05070, EC 4.2.1.9). Catalysed by dihydroxy-acid dehydratase: ilvD.
Step 10: (S)-3-Methyl-2-oxopentanoic acid <=> L-Isoleucine. L-Isoleucine + 2-Oxoglutarate <=> (S)-3-Methyl-2-oxopentanoic acid + L-Glutamate (R02199, EC 2.6.1.42). Catalysed by branched-chain amino acid aminotransferase: Q9312_05340, Q9312_16365.

Citrate cycle, first carbon oxidation, oxaloacetate => 2-oxoglutarate (module M00010, complete in this genome):
Step 1: Oxaloacetate + Acetyl-CoA => Citrate. Citrate + CoA <=> Acetyl-CoA + H2O + Oxaloacetate (R00351, EC 2.3.3.1, 2.3.3.5). Catalysed by citrate synthase: gltA (Q9312_03475); 2-methylcitrate synthase: prpC (Q9312_04255).
Step 2: Citrate => Isocitrate. Citrate <=> cis-Aconitate + H2O (R01325, EC 4.2.1.3). Catalysed by aconitate hydratase 2 / 2-methylisocitrate dehydratase: acnB (Q9312_04220); aconitate hydratase A / 2-methylisocitrate dehydratase: acnA (Q9312_00170). Then: Isocitrate <=> cis-Aconitate + H2O (R01900, EC 4.2.1.3). Catalysed by aconitate hydratase 2 / 2-methylisocitrate dehydratase: acnB; aconitate hydratase A / 2-methylisocitrate dehydratase: acnA. Alternatively: Citrate <=> Isocitrate (R01324, EC 4.2.1.3). Catalysed by aconitate hydratase 2 / 2-methylisocitrate dehydratase: acnB; aconitate hydratase A / 2-methylisocitrate dehydratase: acnA.
Step 3: Isocitrate => 2-Oxoglutarate. Isocitrate + NADP+ <=> Oxalosuccinate + NADPH + H+ (R01899, EC 1.1.1.42). Catalysed by isocitrate dehydrogenase: Q9312_04110. Then: Oxalosuccinate <=> 2-Oxoglutarate + CO2 (R00268, EC 1.1.1.42). Catalysed by isocitrate dehydrogenase: Q9312_04110. Alternatively: Isocitrate + NADP+ <=> 2-Oxoglutarate + CO2 + NADPH + H+ (R00267, EC 1.1.1.42). Catalysed by isocitrate dehydrogenase: Q9312_04110.

Ornithine biosynthesis, glutamate => ornithine (module M00028, complete in this genome):
Step 1: L-Glutamate => N-Acetyl-L-glutamate. Acetyl-CoA + L-Glutamate <=> CoA + N-Acetyl-L-glutamate (R00259, EC 2.3.1.1). Catalysed by argininosuccinate lyase / amino-acid N-acetyltransferase: argH (Q9312_14765).
Step 2: N-Acetyl-L-glutamate => N-Acetyl-L-glutamate 5-phosphate. ATP + N-Acetyl-L-glutamate <=> ADP + N-Acetyl-L-glutamate 5-phosphate (R02649, EC 2.7.2.8). Catalysed by acetylglutamate kinase: argB (Q9312_06015), argB (Q9312_14750).
Step 3: N-Acetyl-L-glutamate 5-phosphate => N-Acetyl-L-glutamate 5-semialdehyde. N-Acetyl-L-glutamate 5-semialdehyde + Orthophosphate + NADP+ <=> N-Acetyl-L-glutamate 5-phosphate + NADPH + H+ (R03443, EC 1.2.1.38). Catalysed by N-acetyl-gamma-glutamyl-phosphate reductase: argC (Q9312_06020), argC (Q9312_14745).
Step 4: N-Acetyl-L-glutamate 5-semialdehyde => N-Acetylornithine. N-Acetylornithine + 2-Oxoglutarate <=> N-Acetyl-L-glutamate 5-semialdehyde + L-Glutamate (R02283, EC 2.6.1.11). Catalysed by acetylornithine/N-succinyldiaminopimelate aminotransferase: Q9312_05985.
Step 5: N-Acetylornithine => L-Ornithine. N-Acetylornithine + H2O <=> Acetate + L-Ornithine (R00669, EC 3.5.1.16). Catalysed by acetylornithine deacetylase: argE (Q9312_14735).

Leucine biosynthesis, 2-oxoisovalerate => 2-oxoisocaproate (module M00432, complete in this genome):
Step 1: 3-Methyl-2-oxobutanoic acid + Acetyl-CoA => alpha-Isopropylmalate. alpha-Isopropylmalate + CoA <=> Acetyl-CoA + 3-Methyl-2-oxobutanoic acid + H2O (R01213, EC 2.3.3.13). Catalysed by 2-isopropylmalate synthase: cimA (Q9312_05345), Q9312_05890.
Step 2: alpha-Isopropylmalate => (2R,3S)-3-Isopropylmalate. alpha-Isopropylmalate <=> 2-Isopropylmaleate + H2O (R03968, EC 4.2.1.33). Catalysed by 3-isopropylmalate/(R)-2-methylmalate dehydratase large subunit: leuC (Q9312_04630); 3-isopropylmalate/(R)-2-methylmalate dehydratase small subunit: leuD (Q9312_04625). Then: (2R,3S)-3-Isopropylmalate <=> 2-Isopropylmaleate + H2O (R04001, EC 4.2.1.33). Catalysed by 3-isopropylmalate/(R)-2-methylmalate dehydratase large subunit: leuC; 3-isopropylmalate/(R)-2-methylmalate dehydratase small subunit: leuD.
Step 3: (2R,3S)-3-Isopropylmalate => 4-Methyl-2-oxopentanoate. (2R,3S)-3-Isopropylmalate + NAD+ <=> (2S)-2-Isopropyl-3-oxosuccinate + NADH + H+ (R04426, EC 1.1.1.85). Catalysed by 3-isopropylmalate dehydrogenase: leuB (Q9312_04620). Then: 4-Methyl-2-oxopentanoate + CO2 <=> (2S)-2-Isopropyl-3-oxosuccinate (R01652). Non-enzymatic.

Isoleucine biosynthesis, pyruvate => 2-oxobutanoate (module M00535, partly present):
Step 1: Pyruvate => (R)-2-Methylmalate. Reaction R07399. No gene is listed for this step.
Step 2: (R)-2-Methylmalate => 2-Methylmaleate. (R)-2-Methylmalate <=> 2-Methylmaleate + H2O (R03896, EC 4.2.1.35). Catalysed by 3-isopropylmalate/(R)-2-methylmalate dehydratase large subunit: leuC; 3-isopropylmalate/(R)-2-methylmalate dehydratase small subunit: leuD.
Step 3: 2-Methylmaleate => D-erythro-3-Methylmalate. 2-Methylmaleate + H2O <=> D-erythro-3-Methylmalate (R03898, EC 4.2.1.35). Catalysed by 3-isopropylmalate/(R)-2-methylmalate dehydratase large subunit: leuC; 3-isopropylmalate/(R)-2-methylmalate dehydratase small subunit: leuD.
Step 4: D-erythro-3-Methylmalate => 2-Oxobutanoate. 2-Oxobutanoate + CO2 + NADH + H+ <=> D-erythro-3-Methylmalate + NAD+ (R00994, EC 1.1.1.85). Catalysed by 3-isopropylmalate dehydrogenase: leuB.

Further reactions:
- L-Aspartate => 4-Phospho-L-aspartate. ATP + L-Aspartate <=> ADP + 4-Phospho-L-aspartate (R00480, EC 2.7.2.4). Catalysed by aspartate kinase: Q9312_10005.
- 4-Phospho-L-aspartate => L-Aspartate 4-semialdehyde. L-Aspartate 4-semialdehyde + Orthophosphate + NADP+ <=> 4-Phospho-L-aspartate + NADPH + H+ (R02291, EC 1.2.1.11). Catalysed by aspartate-semialdehyde dehydrogenase: Q9312_01960.
- Links 2-Oxoglutarate + L-Phenylalanine and L-Glutamate + Phenylpyruvate. L-Phenylalanine + 2-Oxoglutarate <=> Phenylpyruvate + L-Glutamate (R00694, EC 2.6.1.1). Catalysed by aspartate aminotransferase: Q9312_06850; aspartate aminotransferase: Q9312_18635.
- Links 2-Oxoglutarate + L-Tyrosine and L-Glutamate + 3-(4-Hydroxyphenyl)pyruvate. L-Tyrosine + 2-Oxoglutarate <=> 3-(4-Hydroxyphenyl)pyruvate + L-Glutamate (R00734, EC 2.6.1.1). Catalysed by aspartate aminotransferase: Q9312_06850; aspartate aminotransferase: Q9312_18635.
- 2-Oxoglutarate => Succinyl-CoA. 2 Reduced ferredoxin + Succinyl-CoA + CO2 + 2 H+ <=> 2 Oxidized ferredoxin + 2-Oxoglutarate + CoA (R01197, EC 1.2.7.11, 1.2.7.3). Catalysed by 2-oxoglutarate/2-oxoacid ferredoxin oxidoreductase subunit alpha: Q9312_01200; 2-oxoglutarate/2-oxoacid ferredoxin oxidoreductase subunit beta: Q9312_01195.
- 2-Oxoglutarate => Succinyl-CoA. 2-Oxoglutarate + CoA + NAD+ <=> Succinyl-CoA + CO2 + NADH + H+ (R08549, EC 1.2.1.105). Catalysed by 2-oxoglutarate dehydrogenase E1 component: Q9312_03450; dihydrolipoyl dehydrogenase: lpdA (Q9312_06985); 2-oxoglutarate dehydrogenase E2 component (dihydrolipoamide succinyltransferase): odhB (Q9312_03445).
- 2-Oxoadipate => Glutaryl-CoA. 2-Oxoadipate + CoA + NAD+ <=> Glutaryl-CoA + CO2 + NADH + H+ (R01933, EC 1.2.1.-). Catalysed by dihydrolipoyl dehydrogenase: lpdA; 2-oxoglutarate dehydrogenase E2 component (dihydrolipoamide succinyltransferase): odhB.
- Pyruvate => Acetyl-CoA. Pyruvate + CoA + NAD+ <=> Acetyl-CoA + CO2 + NADH + H+ (R00209, EC 1.2.1.104). Catalysed by pyruvate dehydrogenase E1 component: aceE (Q9312_06995); dihydrolipoyl dehydrogenase: lpdA; pyruvate dehydrogenase E2 component (dihydrolipoyllysine-residue acetyltransferase): aceF (Q9312_06990).
- Pyruvate => Acetyl-CoA. 2 Reduced ferredoxin + Acetyl-CoA + CO2 + 2 H+ <=> 2 Oxidized ferredoxin + Pyruvate + CoA (R01196, EC 1.2.7.11). Catalysed by 2-oxoglutarate/2-oxoacid ferredoxin oxidoreductase subunit alpha: Q9312_01200; 2-oxoglutarate/2-oxoacid ferredoxin oxidoreductase subunit beta: Q9312_01195.
- 3-Methyl-2-oxobutanoic acid => 2-Methylpropanoyl-CoA. 3-Methyl-2-oxobutanoic acid + CoA + NAD+ <=> 2-Methylpropanoyl-CoA + CO2 + NADH + H+ (R01210, EC 1.2.1.25). Catalysed by 2-oxoisovalerate dehydrogenase E1 component subunit alpha: pdhA (Q9312_03600); 2-oxoisovalerate dehydrogenase E1 component subunit beta: Q9312_03605; dihydrolipoyl dehydrogenase: lpdA; 2-oxoisovalerate dehydrogenase E2 component (dihydrolipoyl transacylase): Q9312_03610.
- 2-Oxobutanoate <=> (S)-2-Aminobutanoate. (S)-2-Aminobutanoate + 2-Oxoglutarate <=> 2-Oxobutanoate + L-Glutamate (R10991, EC 2.6.1.42). Catalysed by branched-chain amino acid aminotransferase: Q9312_05340, Q9312_16365.
- (S)-3-Methyl-2-oxopentanoic acid => (S)-2-Methylbutanoyl-CoA. (S)-3-Methyl-2-oxopentanoic acid + CoA + NAD+ <=> (S)-2-Methylbutanoyl-CoA + CO2 + NADH + H+ (R03171, EC 1.2.1.25). Catalysed by 2-oxoisovalerate dehydrogenase E1 component subunit alpha: pdhA; 2-oxoisovalerate dehydrogenase E1 component subunit beta: Q9312_03605; dihydrolipoyl dehydrogenase: lpdA; 2-oxoisovalerate dehydrogenase E2 component (dihydrolipoyl transacylase): Q9312_03610.
- Oxaloacetate <=> L-Aspartate. L-Aspartate + 2-Oxoglutarate <=> Oxaloacetate + L-Glutamate (R00355, EC 2.6.1.1). Catalysed by aspartate aminotransferase: Q9312_06850; aspartate aminotransferase: Q9312_18635.
- alpha-Isopropylmalate => (2R,3S)-3-Isopropylmalate. (2R,3S)-3-Isopropylmalate <=> alpha-Isopropylmalate (R10170, EC 4.2.1.33). Catalysed by 3-isopropylmalate/(R)-2-methylmalate dehydratase large subunit: leuC; 3-isopropylmalate/(R)-2-methylmalate dehydratase small subunit: leuD.
- (2R,3S)-3-Isopropylmalate => 4-Methyl-2-oxopentanoate. (2R,3S)-3-Isopropylmalate + NAD+ <=> 4-Methyl-2-oxopentanoate + CO2 + NADH + H+ (R10052, EC 1.1.1.85). Catalysed by 3-isopropylmalate dehydrogenase: leuB.
- 4-Methyl-2-oxopentanoate <=> L-Leucine. L-Leucine + 2-Oxoglutarate <=> 4-Methyl-2-oxopentanoate + L-Glutamate (R01090, EC 2.6.1.42). Catalysed by branched-chain amino acid aminotransferase: Q9312_05340, Q9312_16365.
- 4-Methyl-2-oxopentanoate => 3-Methylbutanoyl-CoA. 4-Methyl-2-oxopentanoate + CoA + NAD+ <=> 3-Methylbutanoyl-CoA + CO2 + NADH + H+ (R01651, EC 1.2.1.25). Catalysed by 2-oxoisovalerate dehydrogenase E1 component subunit alpha: pdhA; 2-oxoisovalerate dehydrogenase E1 component subunit beta: Q9312_03605; dihydrolipoyl dehydrogenase: lpdA; 2-oxoisovalerate dehydrogenase E2 component (dihydrolipoyl transacylase): Q9312_03610.
- 2-(2'-Methylthio)ethylmalic acid <=> 3-(2'-Methylthio)ethylmalic acid (R08620, EC 4.2.1.170). Catalysed by 3-isopropylmalate/(R)-2-methylmalate dehydratase large subunit: leuC.
- Links 2-Oxo-5-methylthiopentanoic acid and Homomethionine. 2-Oxo-5-methylthiopentanoic acid + L-Amino acid <=> Homomethionine + 2-Oxo acid (R08622, EC 2.6.1.-). Catalysed by branched-chain amino acid aminotransferase: Q9312_05340, Q9312_16365.
- 2-(3'-Methylthio)propylmalic acid <=> 3-(3'-Methylthio)propylmalic acid (R08624, EC 4.2.1.170). Catalysed by 3-isopropylmalate/(R)-2-methylmalate dehydratase large subunit: leuC.
- Links 2-Oxo-6-methylthiohexanoic acid and Dihomomethionine. 2-Oxo-6-methylthiohexanoic acid + L-Amino acid <=> Dihomomethionine + 2-Oxo acid (R08626, EC 2.6.1.-). Catalysed by branched-chain amino acid aminotransferase: Q9312_05340, Q9312_16365.
- 2-(4'-Methylthio)butylmalic acid <=> 3-(4'-Methylthio)butylmalic acid (R08628, EC 4.2.1.170). Catalysed by 3-isopropylmalate/(R)-2-methylmalate dehydratase large subunit: leuC.
- 2-(5'-Methylthio)pentylmalic acid <=> 3-(5'-Methylthio)pentylmalic acid (R08634, EC 4.2.1.170). Catalysed by 3-isopropylmalate/(R)-2-methylmalate dehydratase large subunit: leuC.
- 2-(6'-Methylthio)hexylmalic acid <=> 3-(6'-Methylthio)hexylmalic acid (R08641, EC 4.2.1.170). Catalysed by 3-isopropylmalate/(R)-2-methylmalate dehydratase large subunit: leuC.
- 2-(7'-Methylthio)heptylmalic acid <=> 3-(7'-Methylthio)heptylmalic acid (R08645, EC 4.2.1.170). Catalysed by 3-isopropylmalate/(R)-2-methylmalate dehydratase large subunit: leuC.

Modules complete in this genome:
- Valine/isoleucine biosynthesis, pyruvate => valine / 2-oxobutanoate => isoleucine (M00019)
- Ornithine biosynthesis, glutamate => ornithine (M00028)
- Citrate cycle, first carbon oxidation, oxaloacetate => 2-oxoglutarate (M00010)
- Citrate cycle, second carbon oxidation, 2-oxoglutarate => oxaloacetate (M00011)
- Leucine biosynthesis, 2-oxoisovalerate => 2-oxoisocaproate (M00432)
- Pyruvate oxidation, pyruvate => acetyl-CoA (M00307)
